Selenoamino acid metabolism in an organism or community that the file does not name
Subsystem of SRR9220536.asm1 (Gibbons-Lab/2021_microbiome_course_data), a genome-scale metabolic model of an organism or community that the file does not name. It holds 4 reactions and 6 genes.
The model file names no subsystems; reactions are grouped by the subsystem or pathway that their identifiers have in BiGG, VMH, KEGG or MetaCyc, so a group may be only a fragment of its pathway.

reaction | equation | compartment | EC | gene rule | PMID
Selenate adenylyltransferase | ATP + H+ + Selenate -> Adenylylselenate + Diphosphate | cytosol | 2.7.7.4 | k141_137_249 or (k141_137_247 and k141_137_248) | -
Adenylyl-selenate kinase | Adenylylselenate + ATP -> 3'-Phosphoadenylylselenate + ADP + H+ | cytosol | 2.7.1.25 | k141_137_249 or (k141_137_247 and k141_137_248) | -
O3-Acetyl-L-serine acetate-lyase (adding hydrogen sulfide), cytosol | O-Acetyl-L-serine + Selenide -> Acetate + Selenocysteine | cytosol | 2.5.1.47 | k141_169_79 or k141_169_85 | -
Selenocysteine lyase (nadph) | NADPH + Selenocysteine -> L-Alanine + NADP+ + Selenide | cytosol | - | k141_65_69 | -